bin_41 (msysbio/microbetag): Histidine metabolism
Organism: an organism or community that the file does not name
14 reactions and 20 genes.
The model file names no subsystems; reactions are grouped by the subsystem or pathway that their identifiers have in BiGG, VMH, KEGG or MetaCyc, so a group may be only a fragment of its pathway.

reaction | equation | compartment | EC | gene rule | PMID
rxn02320_c0: 5-Amino-2-oxopentanoate:2-oxoglutarate aminotransferase | 2-Oxoglutarate + L-histidinol-phosphate ⇌ imidazole acetol-phosphate + L-Glutamate | cytosol | 2.6.1.9 | bin_41.peg.7110 or bin_41.peg.6880 | -
rxn01639_c0: N-Formimino-L-glutamate formiminohydrolase | Formamide + L-Glutamate → H2O + N-Formimino-L-glutamate | cytosol | 3.5.3.8 | bin_41.peg.5204 | -
rxn00789_c0: 1-(5-phospho-D-ribosyl)-ATP:diphosphate phospho-alpha-D-ribosyl-transferase | ATP + PRPP → Phosphoribosyl-ATP + PPi + H+ | cytosol | 2.4.2.17 | bin_41.peg.6020 | -
rxn02160_c0: L-Histidinol-phosphate phosphohydrolase | H2O + L-histidinol-phosphate → L-Histidinol + Phosphate | cytosol | 3.1.3.15 | bin_41.peg.4018 | -
rxn02159_c0: L-Histidinol:NAD+ oxidoreductase | NAD + L-Histidinol ⇌ L-Histidinal + NADH + H+ | cytosol | 1.1.1.23 | bin_41.peg.7111 | -
rxn00863_c0: L-Histidinal:NAD+ oxidoreductase | H2O + NAD + L-Histidinal → NADH + 2 H+ + L-Histidine | cytosol | 1.1.1.23 | bin_41.peg.7111 | -
rxn00867_c0: L-histidine ammonia-lyase (urocanate-forming) | L-Histidine → Urocanate + NH3 | cytosol | 4.3.1.3 | bin_41.peg.5207 | -
rxn02085_c0: 4,5-Dihydro-4-oxo-5-imidazolepropanoate hydro-lyase | H+ + 4-Imidazolone-5-propanoate ⇌ H2O + Urocanate | cytosol | 4.2.1.49 | bin_41.peg.5205 | -
rxn02835_c0: 1-(5-phospho-D-ribosyl)-AMP 1,6-hydrolase | Phosphoribosyl-AMP + H2O ⇌ phosphoribosylformiminoaicar-phosphate | cytosol | 3.5.4.19 | bin_41.peg.2547 | -
rxn03175_c0: N-(5'-Phospho-D-ribosylformimino)-5-amino-1- (5''-phospho-D-ribosyl)-4-imidazolecarboxamide ketol-isomerase | H+ + phosphoribosylformiminoaicar-phosphate ⇌ phosphoribulosylformimino-AICAR-phosphate | cytosol | 5.3.1.16 | bin_41.peg.1677 | -
rxn03135_c0: Imidazole-glycerol-3-phosphate synthase | L-Glutamine + phosphoribulosylformimino-AICAR-phosphate → D-erythro-imidazol-glycerol-phosphate + L-Glutamate + 2 H+ + AICAR | cytosol | 2.4.2.-, 4.1.3.-, 4.3.2.10 | bin_41.peg.1528 or bin_41.peg.4687 | -
rxn02473_c0: D-erythro-1-(Imidazol-4-yl)glycerol 3-phosphate hydro-lyase | D-erythro-imidazol-glycerol-phosphate → H2O + imidazole acetol-phosphate | cytosol | 4.2.1.19 | bin_41.peg.4686 | -
rxn01642_c0: 4-imidazolone-5-propanoate amidohydrolase | 4-Imidazolone-5-propanoate + H2O + H+ → N-Formimino-L-glutamate | cytosol | 3.5.2.7 | bin_41.peg.5206 | -
rxn02853_c0: Imidazole acetaldehyde:NAD+ oxidoreductase | Imidazole acetaldehyde + H2O + NAD → 4-Imidazoleacetate + NADH + 2 H+ | cytosol | 1.2.1.3 | bin_41.peg.103 or bin_41.peg.1712 or bin_41.peg.5649 or bin_41.peg.1388 or bin_41.peg.343 or bin_41.peg.4595 | -